One subsystem of AGORA2 Bacillus halodurans C 125, a genome-scale metabolic model of Bacillus halodurans C 125, version 2.01: 11 reactions and 11 genes.

reaction | equation | compartment | EC | gene rule | PMID
adenylsuccinate lyase | N6-(1,2-Dicarboxyethyl)-AMP <=> AMP + Fumarate | cytosol | 4.3.2.2 | 272558.1.peg.625 | -
adenylosuccinate lyase | (S)-2-[5-Amino-1-(5-phospho-D-ribosyl)imidazole-4-carboxamido]succinate <=> 5-Amino-1-(5-Phospho-D-ribosyl)imidazole-4-carboxamide + Fumarate | cytosol | 4.3.2.2 | 272558.1.peg.625 | -
Phosphoribosylaminoimidazolecarboxamide Formyltransferase | 10-Formyltetrahydrofolate + 5-Amino-1-(5-Phospho-D-ribosyl)imidazole-4-carboxamide <=> 5-Formamido-1-(5-phospho-D-ribosyl)imidazole-4-carboxamide + 5,6,7,8-Tetrahydrofolate | cytosol | 2.1.2.3 | 272558.8.666_12.peg | -
IMP Cyclohydrolase | Water + IMP <=> 5-Formamido-1-(5-phospho-D-ribosyl)imidazole-4-carboxamide | cytosol | 2.1.2.3, 3.5.4.10 | 272558.8.666_12.peg | -
Glutamine Phosphoribosyldiphosphate Amidotransferase | L-glutamine + Water + 5-Phospho-alpha-D-ribose 1-diphosphate => L-glutamate + Diphosphate + 5-Phospho-beta-D-ribosylamine | cytosol | 2.4.2.14 | 272558.8.663.peg | -
phosphoribosylglycinamide synthetase | ATP + Glycine + 5-Phospho-beta-D-ribosylamine => ADP + N1-(5-Phospho-D-ribosyl)glycinamide + proton + hydrogenphosphate | cytosol | 6.3.4.13 | 272558.8.667.peg | -
phosphoribosylglycinamide formyltransferase, irreversible | 10-Formyltetrahydrofolate + N1-(5-Phospho-D-ribosyl)glycinamide => N2-Formyl-N1-(5-phospho-D-ribosyl)glycinamide + proton + 5,6,7,8-Tetrahydrofolate | cytosol | 2.1.2.2 | 272558.8.665_3.peg | -
Phosphoribosylformylglycinamidine Synthase | ATP + N2-Formyl-N1-(5-phospho-D-ribosyl)glycinamide + L-glutamine + Water => ADP + 2-(Formamido)-N1-(5-phospho-D-ribosyl)acetamidine + L-glutamate + proton + hydrogenphosphate | cytosol | 6.3.5.3 | 272558.8.660_7.peg or 272558.8.661_6.peg or 272558.8.662_5.peg | -
phosphoribosylaminoimidazole synthase | ATP + 2-(Formamido)-N1-(5-phospho-D-ribosyl)acetamidine => ADP + 5-amino-1-(5-phospho-D-ribosyl)imidazole + 2 proton + hydrogenphosphate | cytosol | 6.3.3.1 | 272558.8.664_8.peg | -
Phosphoribosylaminoimidazole carboxylase | 5-amino-1-(5-phospho-D-ribosyl)imidazole + ATP + Bicarbonate => 5-amino-1-(5-phospho-D-ribosyl)imidazole-4-carboxylate + ADP + proton + hydrogenphosphate | cytosol | 4.1.1.21 | 272558.8.657_15.peg | -
phosphoribosylaminoimidazolesuccinocarboxamide synthase | 5-amino-1-(5-phospho-D-ribosyl)imidazole-4-carboxylate + L-aspartate + ATP => (S)-2-[5-Amino-1-(5-phospho-D-ribosyl)imidazole-4-carboxamido]succinate + ADP + proton + hydrogenphosphate | cytosol | 6.3.2.6 | 272558.8.659_10.peg | -

Subsystem: Purine synthesis